One subsystem of GCA_030284685.1 (dienerlab/2026_strain_course), a genome-scale metabolic model of an organism or community that the file does not name: 6 reactions and 3 genes.

- H2O + 2-iminiopropanoate => Pyruvate + NH3 in the cytosol. 2-iminopropanoate deaminase (EC 3.5.99.10), no gene assigned.
- L-Serine => Pyruvate + NH3 in the cytosol. L-serine ammonia-lyase (EC 4.3.1.19), encoded by JASUZV010000001_1_178 and JASUZV010000001_1_179.
- L-Serine <=> H2O + Dehydroalanine in the cytosol. L-Serine hydro-lyase (deaminating) (EC 4.3.1.17), encoded by JASUZV010000001_1_178 and JASUZV010000001_1_179.
- H2O + Dehydroalanine => Pyruvate + NH3 in the cytosol. 2-Aminoacrylate aminohydrolase (EC 4.3.1.17), encoded by JASUZV010000001_1_178 and JASUZV010000001_1_179.
- H2O + Glycine + 5-10-Methylenetetrahydrofolate <=> L-Serine + Tetrahydrofolate in the cytosol. 5,10-Methylenetetrahydrofolate:glycine hydroxymethyltransferase (EC 2.1.2.1), encoded by JASUZV010000001_1_93.
- L-Serine + H4MPT => H2O + Glycine + 5,10-Methylenetetrahydromethanopterin in the cytosol. 5,10-methylenetetrahydromethanopterin:glycine hydroxymethyltransferase (EC 2.1.2.1), encoded by JASUZV010000001_1_93. Closed in the default model.

Subsystem: glycine betaine degradation III